# beta-Alanine metabolism - Burkholderia ambifaria MC40-6
KEGG pathway bac00410
Organism: Burkholderia ambifaria MC40-6 (Prokaryotes > Bacteria > Betaproteobacteria > Burkholderia)
Projected from a reference pathway through KEGG orthologs, so not all of it need apply to this organism.
Class: Metabolism > Metabolism of other amino acids

[Pyrimidine degradation, uracil => beta-alanine, thymine => 3-aminoisobutanoate (module M00046, complete in this genome)]
Step 1: Uracil <=> 5,6-Dihydrouracil. 5,6-Dihydrouracil + NAD+ <=> Uracil + NADH + H+ (R00977, EC 1.3.1.1). Catalysed by dihydropyrimidine dehydrogenase (NAD+) subunit PreT: BamMC406_5722; dihydropyrimidine dehydrogenase (NAD+) subunit PreA: BamMC406_5721.
Step 2: 5,6-Dihydrouracil <=> 3-Ureidopropionate. 5,6-Dihydrouracil + H2O <=> 3-Ureidopropionate (R02269, EC 3.5.2.2). Catalysed by dihydropyrimidinase: BamMC406_5719.
Step 3: 3-Ureidopropionate <=> beta-Alanine. 3-Ureidopropionate + H2O <=> beta-Alanine + CO2 + Ammonia (R00905, EC 3.5.1.6). Catalysed by beta-ureidopropionase / N-carbamoyl-L-amino-acid hydrolase: BamMC406_1144, BamMC406_3991, BamMC406_5680, BamMC406_5723.
Step 4: New starting compound: Thymine => (R)-5,6-Dihydrothymine. (R)-5,6-Dihydrothymine + NAD+ <=> Thymine + NADH + H+ (R11026, EC 1.3.1.1). Catalysed by dihydropyrimidine dehydrogenase (NAD+) subunit PreT: BamMC406_5722; dihydropyrimidine dehydrogenase (NAD+) subunit PreA: BamMC406_5721.
Step 5: (R)-5,6-Dihydrothymine => (R)-3-Ureidoisobutyrate. (R)-5,6-Dihydrothymine + H2O <=> (R)-3-Ureidoisobutyrate (R03055, EC 3.5.2.2). Catalysed by dihydropyrimidinase: BamMC406_5719.
Step 6: (R)-3-Ureidoisobutyrate => (R)-3-Amino-2-methylpropanoate. (R)-3-Ureidoisobutyrate + H2O <=> (R)-3-Amino-2-methylpropanoate + CO2 + Ammonia (R04666, EC 3.5.1.6). Catalysed by beta-ureidopropionase / N-carbamoyl-L-amino-acid hydrolase: BamMC406_1144, BamMC406_3991, BamMC406_5680, BamMC406_5723.

[Further reactions]
Propenoyl-CoA <=> 3-Hydroxypropionyl-CoA. 3-Hydroxypropionyl-CoA <=> Propenoyl-CoA + H2O (R03045, EC 4.2.1.17). Catalysed by enoyl-CoA hydratase: BamMC406_0474.
3-Oxopropanoate => Acetyl-CoA. 3-Oxopropanoate + CoA + NAD+ <=> Acetyl-CoA + CO2 + NADH + H+ (R00705, EC 1.2.1.18, 1.2.1.27). Catalysed by malonate-semialdehyde dehydrogenase (acetylating) / methylmalonate-semialdehyde dehydrogenase: BamMC406_1351, BamMC406_4204, BamMC406_4812, BamMC406_3949, BamMC406_4902.
3-Oxopropanoate => Acetyl-CoA. 3-Oxopropanoate + CoA + NADP+ <=> Acetyl-CoA + CO2 + NADPH + H+ (R00706, EC 1.2.1.18). Catalysed by malonate-semialdehyde dehydrogenase (acetylating) / methylmalonate-semialdehyde dehydrogenase: BamMC406_1351, BamMC406_4204, BamMC406_4812, BamMC406_3949, BamMC406_4902.
3-Oxopropanoate <=> beta-Alanine. L-Alanine + 3-Oxopropanoate <=> Pyruvate + beta-Alanine (R00907, EC 2.6.1.18). Catalysed by beta-alanine--pyruvate transaminase: BamMC406_4203.
beta-Alanine <=> 3-Oxopropanoate. beta-Alanine + 2-Oxoglutarate <=> 3-Oxopropanoate + L-Glutamate (R00908, EC 2.6.1.19). Catalysed by 4-aminobutyrate aminotransferase: BamMC406_5241.
beta-Alanine => Pantothenate. ATP + (R)-Pantoate + beta-Alanine <=> AMP + Diphosphate + Pantothenate (R02473, EC 6.3.2.1). Catalysed by pantoate--beta-alanine ligase: BamMC406_2357.
L-Aspartate => beta-Alanine. L-Aspartate <=> beta-Alanine + CO2 (R00489, EC 4.1.1.11). Catalysed by aspartate 1-decarboxylase: BamMC406_2358.
3-Aminopropanal => beta-Alanine. 3-Aminopropanal + NAD+ + H2O <=> beta-Alanine + NADH + H+ (R00904, EC 1.2.1.3). Catalysed by aldehyde dehydrogenase (NAD+): BamMC406_2328, BamMC406_3376, BamMC406_1677, BamMC406_4653, BamMC406_5858, BamMC406_6066, BamMC406_5628.
4-Aminobutyraldehyde => 4-Aminobutanoate. 4-Aminobutyraldehyde + NAD+ + H2O <=> 4-Aminobutanoate + NADH + H+ (R02549, EC 1.2.1.3). Catalysed by aldehyde dehydrogenase (NAD+): BamMC406_2328, BamMC406_3376, BamMC406_1677, BamMC406_4653, BamMC406_5858, BamMC406_6066, BamMC406_5628.

[Modules complete in this genome]
Pyrimidine degradation, uracil => beta-alanine, thymine => 3-aminoisobutanoate (M00046)
